# Fatty Acid Oxidation (SMP0373364)

Organism: Bacteroides sp. 1_1_30
Category: Metabolite Pathway / Metabolic
Propagated by homology from SMP0000781

## Description
Fatty acid oxidation is also known as beta-oxidation. The fatty acid oxidation pathway converts fatty acids into acetyl-CoA under both anaerobic and aerobic conditions. Enzymes in this pathway can process short and long chain fatty acids, both starting the conversion of acyl-CoA to enoyl-CoA. The pathway continues in a cycle, each turn removing two carbon atoms from the input acyl-CoA to produce acetyl-CoA and NADH. Fatty acids are an important source of energy because they can be reduced due to their anhydrous properties. In addition, fatty acid oxidation yields more energy when compared to carbohydrates.